De Novo Triacylglycerol Biosynthesis TG(21:0/16:0/18:0) (SMP0108356, PW109398)

Organism: Bos taurus
Category: Metabolite Pathway / Metabolic
Propagated by homology from SMP0026329

Steps
1. NADH + Dihydroxyacetone phosphate + Hydrogen Ion => NAD + Glycerol 3-phosphate; enzyme: Glycerol-3-phosphate dehydrogenase [NAD(+)], cytoplasmic (GPD1)
2. Heneicosanoyl-CoA + Glycerol 3-phosphate => Coenzyme A + LPA(21:0/0:0); enzyme: Dihydroxyacetone phosphate acyltransferase (GNPAT)
3. Transport: LPA(21:0/0:0) [Mitochondrial Outer Membrane] => LPA(21:0/0:0) [Endoplasmic Reticulum Membrane]
4. LPA(21:0/0:0) + Palmityl-CoA => Coenzyme A + PA(21:0/16:0); enzyme: 1-acyl-sn-glycerol-3-phosphate acyltransferase alpha (AGPAT1)
5. Water + PA(21:0/16:0) => DG(21:0/16:0/0:0) + Phosphate; enzyme: Lipin 1 (LPIN1)
6. DG(21:0/16:0/0:0) + Stearoyl-CoA => Coenzyme A + TG(21:0/16:0/18:0); enzyme: Diacylglycerol O-acyltransferase 1 (DGAT1)

Linked pathways
Glycolysis via Dihydroxyacetone phosphate

Proteins
Glycerol-3-phosphate dehydrogenase [NAD(+)], cytoplasmic (GPD1, Q5EA88); Dihydroxyacetone phosphate acyltransferase (GNPAT, A4IF87); Lipin 1 (LPIN1, E1BPE8); Diacylglycerol O-acyltransferase 1 (DGAT1, Q8MK44); 1-acyl-sn-glycerol-3-phosphate acyltransferase alpha (AGPAT1, Q95JH2)

Metabolites
Coenzyme A; DG(21:0/16:0/0:0); Dihydroxyacetone phosphate; Glycerol 3-phosphate; Heneicosanoyl-CoA; Hydrogen Ion; LPA(21:0/0:0); NAD; NADH; PA(21:0/16:0); Palmityl-CoA; Phosphate; Stearoyl-CoA; TG(21:0/16:0/18:0); Water

Summary
A triglyceride (TG, triacylglycerol, TAG, or triacylglyceride) is an ester derived from glycerol and three fatty acids. Triglycerides are the main constituents of body fat in humans and other animals, as well as vegetable fat. They are also present in the blood to enable the bidirectional transference of adipose fat and blood glucose from the liver, and are a major component of human skin oils (Wikipedia). De novo biosynthesis of triglycerides is also known as the phosphatidic acid pathway, and it is mainly associated with the liver and adipose tissue. All membrane-localized enzymes are coloured dark green in the image. First, dihydroxyacetone phosphate (or glycerone phosphate) from glycolysis is used by the cytosolic enzyme glycerol-3-phosphate dehydrogenase [NAD(+)] to synthesize sn-glycerol 3-phosphate. Second, the mitochondrial outer membrane enzyme glycerol-3-phosphate acyltransferase esterifies an acyl-group to the sn-1 position of sn-glycerol 3-phosphate to form 1-acyl-sn-glycerol 3-phosphate (lysophosphatidic acid or LPA). The next three steps are localized to the endoplasmic reticulum membrane. The enzyme 1-acyl-sn-glycerol-3-phosphate acyltransferase converts LPA into phosphatidic acid (1,2-diacyl-sn-glycerol 3-phosphate) by esterifying an acyl-group to the sn-2 position of the glycerol backbone. Next, magnesium-dependent phosphatidate phosphatase catalyzes the conversion of phosphatidic acid into diacylglycerol. Last, the enzyme diacylglycerol O-acyltransferase synthesizes triacylglycerol from diacylglycerol and a fatty acyl-CoA.

References
PMID 8944226, PMID 16305752, PMID 11860120, PMID 19393038, PMID 11827942, PMID 12077321